AGORA2 Escherichia coli PA13: Fatty acid synthesis
Organism: Escherichia coli PA13
126 reactions and 10 genes.

- 2-methylpropionyl-ACP,isobutyryl-ACP + H+ + Malonyl-[acyl-carrier protein] → 4-methyl-3-oxo-pentanoyl-ACP + acyl carrier protein + CO2 in the cytosol. 2-methylpropionyl-ACPmalonyl-[acyl-carrier-protein] C-acyltransferase (decarboxylating) (EC 2.3.1.41), encoded by (BC07_RS18095 or BC07_RS18805) and BC07_RS18115. MetaNetX MNXR47568.
- 4-methyl-3-oxo-pentanoyl-ACP + H+ + NADPH ⇌ 4-methyl-3-hydroxy-pentanoyl-ACP + NADP+ in the cytosol. 4-methyl-3-oxo-pentanoyl-ACPNADP+ oxidoreductase (EC 1.1.1.100), encoded by BC07_RS18105 or BC07_RS18825. MetaNetX MNXR27684.
- 3-methylbutanoyl-ACP,isovaleryl-ACP + H+ + Malonyl-[acyl-carrier protein] → 5-methyl-3-oxo-hexanoyl-ACP + acyl carrier protein + CO2 in the cytosol. 3-methylbutanoyl-ACPmalonyl-[acyl-carrier-protein] C-acyltransferase (decarboxylating) (EC 2.3.1.41), encoded by (BC07_RS18095 or BC07_RS18805) and BC07_RS18115. MetaNetX MNXR47561.
- 5-methyl-3-oxo-hexanoyl-ACP + H+ + NADPH ⇌ 5-methyl-3-hydroxy-hexanoyl-ACP + NADP+ in the cytosol. 5-methyl-3-oxo-hexanoyl-ACPNADP+ oxidoreductase (EC 1.1.1.100), encoded by BC07_RS18105 or BC07_RS18825. MetaNetX MNXR27659.
- 5-methyl-3-hydroxy-hexanoyl-ACP → 5-methyl-trans-hex-2-enoyl-ACP + H2O in the cytosol. 5-methyl-3-hydroxy-hexanoyl-ACP hydro-lyase (EC 4.2.1.59), no gene assigned. MetaNetX MNXR27660.
- 5-methyl-trans-hex-2-enoyl-ACP + H+ + NADH → 5-methyl-hexanoyl-ACP + NAD+ in the cytosol. 5-methyl-trans-hex-2-enoyl-ACPNAD+ oxidoreductase (A-specific) (EC 1.3.1.9), encoded by BC07_RS16660. MetaNetX MNXR27713.
- 5-methyl-hexanoyl-ACP + H+ + Malonyl-[acyl-carrier protein] → 7-methyl-3-oxo-octanoyl-ACP + acyl carrier protein + CO2 in the cytosol. 5-methyl-hexanoyl-ACPmalonyl-[acyl-carrier-protein] C-acyltransferase (decarboxylating) (EC 2.3.1.41), encoded by BC07_RS18115 and (BC07_RS18805 or BC07_RS18095). MetaNetX MNXR47562.
- 7-methyl-3-oxo-octanoyl-ACP + H+ + NADPH ⇌ 7-methyl-3-hydroxy-octanoyl-ACP + NADP+ in the cytosol. 7-methyl-3-oxo-octanoyl-ACPNADP+ oxidoreductase (EC 1.1.1.100), encoded by BC07_RS18105 or BC07_RS18825. MetaNetX MNXR27663.
- 7-methyl-3-hydroxy-octanoyl-ACP → 7-methyl-trans-oct-2-enoyl-ACP + H2O in the cytosol. 7-methyl-3-hydroxy-octanoyl-ACP hydro-lyase (EC 4.2.1.59), no gene assigned. MetaNetX MNXR27664.
- 7-methyl-trans-oct-2-enoyl-ACP + H+ + NADH → 7-methyl-octanoyl-ACP + NAD+ in the cytosol. 7-methyl-trans-oct-2-enoyl-ACPNAD+ oxidoreductase (A-specific) (EC 1.3.1.9), encoded by BC07_RS16660. MetaNetX MNXR27714.
- 7-methyl-octanoyl-ACP + H+ + Malonyl-[acyl-carrier protein] → 9-methyl-3-oxo-decanoyl-ACP + acyl carrier protein + CO2 in the cytosol. 7-methyl-octanoyl-ACPmalonyl-[acyl-carrier-protein] C-acyltransferase (decarboxylating) (EC 2.3.1.41), encoded by BC07_RS18115 and (BC07_RS18095 or BC07_RS18805). MetaNetX MNXR47563.
- 9-methyl-3-oxo-decanoyl-ACP + H+ + NADPH ⇌ 9-methyl-3-hydroxy-decanoyl-ACP + NADP+ in the cytosol. 9-methyl-3-oxo-decanoyl-ACPNADP+ oxidoreductase (EC 1.1.1.100), encoded by BC07_RS18105 or BC07_RS18825. MetaNetX MNXR27667.
- 9-methyl-3-hydroxy-decanoyl-ACP → 9-methyl-trans-dec-2-enoyl-ACP + H2O in the cytosol. 9-methyl-3-hydroxy-decanoyl-ACP hydro-lyase (EC 4.2.1.59), no gene assigned. MetaNetX MNXR27668.
- 9-methyl-trans-dec-2-enoyl-ACP + H+ + NADH → 9-methyl-decanoyl-ACP + NAD+ in the cytosol. 9-methyl-trans-dec-2-enoyl-ACPNAD+ oxidoreductase (A-specific) (EC 1.3.1.9), encoded by BC07_RS16660. MetaNetX MNXR27715.
- 9-methyl-decanoyl-ACP + H+ + Malonyl-[acyl-carrier protein] → 11-methyl-3-oxo-dodecanoyl-ACP + acyl carrier protein + CO2 in the cytosol. 9-methyl-decanoyl-ACPmalonyl-[acyl-carrier-protein] C-acyltransferase (decarboxylating) (EC 2.3.1.41), encoded by BC07_RS18115 and (BC07_RS18805 or BC07_RS18095). MetaNetX MNXR47564.
- 11-methyl-3-oxo-dodecanoyl-ACP + H+ + NADPH ⇌ 11-methyl-3-hydroxy-dodecanoyl-ACP + NADP+ in the cytosol. 11-methyl-3-oxo-dodecanoyl-ACPNADP+ oxidoreductase (EC 1.1.1.100), encoded by BC07_RS18105 or BC07_RS18825. MetaNetX MNXR27671.
- 11-methyl-3-hydroxy-dodecanoyl-ACP → 11-methyl-trans-dodec-2-enoyl-ACP + H2O in the cytosol. 11-methyl-3-hydroxy-dodecanoyl-ACP hydro-lyase (EC 4.2.1.59), no gene assigned. MetaNetX MNXR27672.
- 11-methyl-trans-dodec-2-enoyl-ACP + H+ + NADH → 11-methyl-dodecanoyl-ACP + NAD+ in the cytosol. 11-methyl-trans-dodec-2-enoyl-ACPNAD+ oxidoreductase (A-specific) (EC 1.3.1.9), encoded by BC07_RS16660. MetaNetX MNXR27716.
- 11-methyl-dodecanoyl-ACP + H+ + Malonyl-[acyl-carrier protein] → 13-methyl-3-oxo-tetra-decanoyl-ACP + acyl carrier protein + CO2 in the cytosol. 11-methyl-dodecanoyl-ACPmalonyl-[acyl-carrier-protein] C-acyltransferase (decarboxylating) (EC 2.3.1.41), encoded by BC07_RS18115 and (BC07_RS18805 or BC07_RS18095). MetaNetX MNXR47565.
- 13-methyl-3-oxo-tetra-decanoyl-ACP + H+ + NADPH ⇌ 13-methyl-3-hydroxy-tetra-decanoyl-ACP + NADP+ in the cytosol. 13-methyl-3-oxo-tetra-decanoyl-ACPNADP+ oxidoreductase (EC 1.1.1.100), encoded by BC07_RS18825 or BC07_RS18105. MetaNetX MNXR27675.
- 13-methyl-3-hydroxy-tetra-decanoyl-ACP → 13-methyl-trans-tetra-dec-2-enoyl-ACP + H2O in the cytosol. 13-methyl-3-hydroxy-tetra-decanoyl-ACP hydro-lyase (EC 4.2.1.59), no gene assigned. MetaNetX MNXR27676.
- 13-methyl-trans-tetra-dec-2-enoyl-ACP + H+ + NADH → 13-methyl-tetra-decanoyl-ACP + NAD+ in the cytosol. 13-methyl-trans-tetra-dec-2-enoyl-ACPNAD+ oxidoreductase (A-specific) (EC 1.3.1.9), encoded by BC07_RS16660. MetaNetX MNXR27717.
- 13-methyl-tetra-decanoyl-ACP + H+ + Malonyl-[acyl-carrier protein] → 15-methyl-3-oxo-hexa-decanoyl-ACP + acyl carrier protein + CO2 in the cytosol. 13-methyl-tetra-decanoyl-ACPmalonyl-[acyl-carrier-protein] C-acyltransferase (decarboxylating) (EC 2.3.1.41), encoded by (BC07_RS18095 or BC07_RS18805) and BC07_RS18115. MetaNetX MNXR47566.
- 15-methyl-3-oxo-hexa-decanoyl-ACP + H+ + NADPH ⇌ 15-methyl-3-hydroxy-hexa-decanoyl-ACP + NADP+ in the cytosol. 15-methyl-3-oxo-hexa-decanoyl-ACPNADP+ oxidoreductase (EC 1.1.1.100), encoded by BC07_RS18825 or BC07_RS18105. MetaNetX MNXR27679.
- 15-methyl-3-hydroxy-hexa-decanoyl-ACP → 15-methyl-trans-hexa-dec-2-enoyl-ACP + H2O in the cytosol. 15-methyl-3-hydroxy-hexa-decanoyl-ACP hydro-lyase (EC 4.2.1.59), no gene assigned. MetaNetX MNXR27680.
- 15-methyl-trans-hexa-dec-2-enoyl-ACP + H+ + NADH → 15-methyl-hexa-decanoyl-ACP + NAD+ in the cytosol. 15-methyl-trans-hexa-dec-2-enoyl-ACPNAD+ oxidoreductase (A-specific) (EC 1.3.1.9), encoded by BC07_RS16660. MetaNetX MNXR27718.
- 2-methylbutanoyl-ACP,2-methylbutyryl-ACP + H+ + Malonyl-[acyl-carrier protein] → 4-methyl-3-oxo-hexanoyl-ACP + acyl carrier protein + CO2 in the cytosol. 4-methyl-3-oxo-hexanoyl-ACPmalonyl-[acyl-carrier-protein] C-acyltransferase (decarboxylating) (EC 2.3.1.41), encoded by (BC07_RS18095 or BC07_RS18805) and BC07_RS18115. MetaNetX MNXR47554.
- 4-methyl-3-oxo-hexanoyl-ACP + H+ + NADPH ⇌ 4-methyl-3-hydroxy-hexanoyl-ACP + NADP+ in the cytosol. 4-methyl-3-oxo-hexanoyl-ACPNADP+ oxidoreductase (EC 1.1.1.100), encoded by BC07_RS18825 or BC07_RS18105. MetaNetX MNXR27634.
- 4-methyl-3-hydroxy-hexanoyl-ACP → 4-methyl-trans-hex-2-enoyl-ACP + H2O in the cytosol. 4-methyl-3-hydroxy-hexanoyl-ACP hydro-lyase (EC 4.2.1.59), no gene assigned. MetaNetX MNXR27635.
- 4-methyl-trans-hex-2-enoyl-ACP + H+ + NADH → 4-methyl-hexanoyl-ACP + NAD+ in the cytosol. 4-methyl-trans-hex-2-enoyl-ACPNAD+ oxidoreductase (A-specific) (EC 1.3.1.9), encoded by BC07_RS16660. MetaNetX MNXR27707.
- 4-methyl-hexanoyl-ACP + H+ + Malonyl-[acyl-carrier protein] → 6-methyl-3-oxo-octanoyl-ACP + acyl carrier protein + CO2 in the cytosol. 4-methyl-hexanoyl-ACPmalonyl-[acyl-carrier-protein] C-acyltransferase (decarboxylating) (EC 2.3.1.41), encoded by (BC07_RS18095 or BC07_RS18805) and BC07_RS18115. MetaNetX MNXR47555.
- 6-methyl-3-oxo-octanoyl-ACP + H+ + NADPH ⇌ 6-methyl-3-hydroxy-octanoyl-ACP + NADP+ in the cytosol. 6-methyl-3-oxo-octanoyl-ACPNADP+ oxidoreductase (EC 1.1.1.100), encoded by BC07_RS18105 or BC07_RS18825. MetaNetX MNXR27638.
- 6-methyl-3-hydroxy-octanoyl-ACP → 6-methyl-trans-oct-2-enoyl-ACP + H2O in the cytosol. 6-methyl-3-hydroxy-octanoyl-ACP hydro-lyase (EC 4.2.1.59), no gene assigned. MetaNetX MNXR27639.
- 6-methyl-trans-oct-2-enoyl-ACP + H+ + NADH → 6-methyl-octanoyl-ACP + NAD+ in the cytosol. 6-methyl-trans-oct-2-enoyl-ACPNAD+ oxidoreductase (A-specific) (EC 1.3.1.9), encoded by BC07_RS16660. MetaNetX MNXR27708.
- 6-methyl-octanoyl-ACP + H+ + Malonyl-[acyl-carrier protein] → 8-methyl-3-oxo-decanoyl-ACP + acyl carrier protein + CO2 in the cytosol. 6-methyl-octanoyl-ACPmalonyl-[acyl-carrier-protein] C-acyltransferase (decarboxylating) (EC 2.3.1.41), encoded by (BC07_RS18095 or BC07_RS18805) and BC07_RS18115. MetaNetX MNXR47556.
- 8-methyl-3-oxo-decanoyl-ACP + H+ + NADPH ⇌ 8-methyl-3-hydroxy-decanoyl-ACP + NADP+ in the cytosol. 8-methyl-3-oxo-decanoyl-ACPNADP+ oxidoreductase (EC 1.1.1.100), encoded by BC07_RS18825 or BC07_RS18105. MetaNetX MNXR27642.
- 8-methyl-3-hydroxy-decanoyl-ACP → 8-methyl-trans-dec-2-enoyl-ACP + H2O in the cytosol. 8-methyl-3-hydroxy-decanoyl-ACP hydro-lyase (EC 4.2.1.59), no gene assigned. MetaNetX MNXR27643.
- 8-methyl-trans-dec-2-enoyl-ACP + H+ + NADH → 8-methyl-decanoyl-ACP + NAD+ in the cytosol. 8-methyl-trans-dec-2-enoyl-ACPNAD+ oxidoreductase (A-specific) (EC 1.3.1.9), encoded by BC07_RS16660. MetaNetX MNXR27709.
- 8-methyl-decanoyl-ACP + H+ + Malonyl-[acyl-carrier protein] → 10-methyl-3-oxo-dodecanoyl-ACP + acyl carrier protein + CO2 in the cytosol. 8-methyl-decanoyl-ACPmalonyl-[acyl-carrier-protein] C-acyltransferase (decarboxylating) (EC 2.3.1.41), encoded by (BC07_RS18095 or BC07_RS18805) and BC07_RS18115. MetaNetX MNXR47557.
- 10-methyl-3-oxo-dodecanoyl-ACP + H+ + NADPH ⇌ 10-methyl-3-hydroxy-dodecanoyl-ACP + NADP+ in the cytosol. 10-methyl-3-oxo-dodecanoyl-ACPNADP+ oxidoreductase (EC 1.1.1.100), encoded by BC07_RS18825 or BC07_RS18105. MetaNetX MNXR27646.
- 10-methyl-3-hydroxy-dodecanoyl-ACP → 10-methyl-trans-dodec-2-enoyl-ACP + H2O in the cytosol. 10-methyl-3-hydroxy-dodecanoyl-ACP hydro-lyase (EC 4.2.1.59), no gene assigned. MetaNetX MNXR27647.
- 10-methyl-trans-dodec-2-enoyl-ACP + H+ + NADH → 10-methyl-dodecanoyl-ACP + NAD+ in the cytosol. 10-methyl-trans-dodec-2-enoyl-ACPNAD+ oxidoreductase (A-specific) (EC 1.3.1.9), encoded by BC07_RS16660. MetaNetX MNXR27710.
- 10-methyl-dodecanoyl-ACP + H+ + Malonyl-[acyl-carrier protein] → 12-methyl-3-oxo-tetra-decanoyl-ACP + acyl carrier protein + CO2 in the cytosol. 10-methyl-dodecanoyl-ACPmalonyl-[acyl-carrier-protein] C-acyltransferase (decarboxylating) (EC 2.3.1.41), encoded by (BC07_RS18805 or BC07_RS18095) and BC07_RS18115. MetaNetX MNXR47558.
- 12-methyl-3-oxo-tetra-decanoyl-ACP + H+ + NADPH ⇌ 12-methyl-3-hydroxy-tetra-decanoyl-ACP + NADP+ in the cytosol. 12-methyl-3-oxo-tetra-decanoyl-ACPNADP+ oxidoreductase (EC 1.1.1.100), encoded by BC07_RS18825 or BC07_RS18105. MetaNetX MNXR27650.
- 12-methyl-3-hydroxy-tetra-decanoyl-ACP → 12-methyl-trans-tetra-dec-2-enoyl-ACP + H2O in the cytosol. 12-methyl-3-hydroxy-tetra-decanoyl-ACP hydro-lyase (EC 4.2.1.59), no gene assigned. MetaNetX MNXR27651.
- 12-methyl-trans-tetra-dec-2-enoyl-ACP + H+ + NADH → 12-methyl-tetra-decanoyl-ACP + NAD+ in the cytosol. 12-methyl-trans-tetra-dec-2-enoyl-ACPNAD+ oxidoreductase (A-specific) (EC 1.3.1.9), encoded by BC07_RS16660. MetaNetX MNXR27711.
- 12-methyl-tetra-decanoyl-ACP + H+ + Malonyl-[acyl-carrier protein] → 14-methyl-3-oxo-hexa-decanoyl-ACP + acyl carrier protein + CO2 in the cytosol. 12-methyl-tetra-decanoyl-ACPmalonyl-[acyl-carrier-protein] C-acyltransferase (decarboxylating) (EC 2.3.1.41), encoded by BC07_RS18115 and (BC07_RS18805 or BC07_RS18095). MetaNetX MNXR47559.
- 14-methyl-3-oxo-hexa-decanoyl-ACP + H+ + NADPH ⇌ 14-methyl-3-hydroxy-hexa-decanoyl-ACP + NADP+ in the cytosol. 14-methyl-3-oxo-hexa-decanoyl-ACPNADP+ oxidoreductase (EC 1.1.1.100), encoded by BC07_RS18825 or BC07_RS18105. MetaNetX MNXR27654.
- 14-methyl-3-hydroxy-hexa-decanoyl-ACP → 14-methyl-trans-hexa-dec-2-enoyl-ACP + H2O in the cytosol. 14-methyl-3-hydroxy-hexa-decanoyl-ACP hydro-lyase (EC 4.2.1.59), no gene assigned. MetaNetX MNXR27655.
- 14-methyl-trans-hexa-dec-2-enoyl-ACP + H+ + NADH → 14-methyl-hexa-decanoyl-ACP + NAD+ in the cytosol. 14-methyl-trans-hexa-dec-2-enoyl-ACPNAD+ oxidoreductase (A-specific) (EC 1.3.1.9), encoded by BC07_RS16660. MetaNetX MNXR27712.
- 10-methyl-trans-undec-2-enoyl-ACP + H+ + NADH → 10-methyl-undecanoyl-ACP + NAD+ in the cytosol. 10-methyl-trans-undec-2-enoyl-ACPNAD+ oxidoreductase (A-specific) (EC 1.3.1.9), encoded by BC07_RS16660. MetaNetX MNXR27722.
- 10-methyl-undecanoyl-ACP + H+ + Malonyl-[acyl-carrier protein] → 12-methyl-3-oxo-tridecanoyl-ACP + acyl carrier protein + CO2 in the cytosol. 10-methyl-undecanoyl-ACPmalonyl-[acyl-carrier-protein] C-acyltransferase (decarboxylating) (EC 2.3.1.41), encoded by (BC07_RS18805 or BC07_RS18095) and BC07_RS18115. MetaNetX MNXR47572.
- 12-methyl-3-oxo-tridecanoyl-ACP + H+ + NADPH ⇌ 12-methyl-3-hydroxy-tridecanoyl-ACP + NADP+ in the cytosol. 12-methyl-3-oxo-tridecanoyl-ACPNADP+ oxidoreductase (EC 1.1.1.100), encoded by BC07_RS18825 or BC07_RS18105. MetaNetX MNXR27700.
- 12-methyl-trans-tridec-2-enoyl-ACP + H+ + NADH → 12-methyl-tridecanoyl-ACP + NAD+ in the cytosol. 12-methyl-trans-tridec-2-enoyl-ACPNAD+ oxidoreductase (A-specific) (EC 1.3.1.9), encoded by BC07_RS16660. MetaNetX MNXR27723.
- 12-methyl-tridecanoyl-ACP + H+ + Malonyl-[acyl-carrier protein] → 14-methyl-3-oxo-pentadecanoyl-ACP + acyl carrier protein + CO2 in the cytosol. 12-methyl-tridecanoyl-ACPmalonyl-[acyl-carrier-protein] C-acyltransferase (decarboxylating) (EC 2.3.1.41), encoded by BC07_RS18115 and (BC07_RS18805 or BC07_RS18095). MetaNetX MNXR47573.
- 14-methyl-3-oxo-pentadecanoyl-ACP + H+ + NADPH ⇌ 14-methyl-3-hydroxy-pentadecanoyl-ACP + NADP+ in the cytosol. 14-methyl-3-oxo-pentadecanoyl-ACPNADP+ oxidoreductase (EC 1.1.1.100), encoded by BC07_RS18825 or BC07_RS18105. MetaNetX MNXR27704.
- 14-methyl-trans-pentadec-2-enoyl-ACP + H+ + NADH → 14-methyl-pentadecanoyl-ACP + NAD+ in the cytosol. 14-methyl-trans-pentadec-2-enoyl-ACPNAD+ oxidoreductase (A-specific) (EC 1.3.1.9), encoded by BC07_RS16660. MetaNetX MNXR27724.
- 4-methyl-trans-pent-2-enoyl-ACP + H+ + NADH → 4-methyl-pentanoyl-ACP + NAD+ in the cytosol. 4-methyl-trans-pent-2-enoyl-ACPNAD+ oxidoreductase (A-specific) (EC 1.3.1.9), encoded by BC07_RS16660. MetaNetX MNXR27719.
- 4-methyl-pentanoyl-ACP + H+ + Malonyl-[acyl-carrier protein] → 6-methyl-3-oxo-heptanoyl-ACP + acyl carrier protein + CO2 in the cytosol. 4-methyl-pentanoyl-ACPmalonyl-[acyl-carrier-protein] C-acyltransferase (decarboxylating) (EC 2.3.1.41), encoded by BC07_RS18115 and (BC07_RS18805 or BC07_RS18095). MetaNetX MNXR47569.
- 6-methyl-3-oxo-heptanoyl-ACP + H+ + NADPH ⇌ 6-methyl-3-hydroxy-heptanoyl-ACP + NADP+ in the cytosol. 6-methyl-3-oxo-heptanoyl-ACPNADP+ oxidoreductase (EC 1.1.1.100), encoded by BC07_RS18825 or BC07_RS18105. MetaNetX MNXR27688.
- 6-methyl-trans-hept-2-enoyl-ACP + H+ + NADH → 6-methyl-heptanoyl-ACP + NAD+ in the cytosol. 6-methyl-trans-hept-2-enoyl-ACPNAD+ oxidoreductase (A-specific) (EC 1.3.1.9), encoded by BC07_RS16660. MetaNetX MNXR27720.
- 6-methyl-heptanoyl-ACP + H+ + Malonyl-[acyl-carrier protein] → 8-methyl-3-oxo-nonanoyl-ACP + acyl carrier protein + CO2 in the cytosol. 6-methyl-heptanoyl-ACPmalonyl-[acyl-carrier-protein] C-acyltransferase (decarboxylating) (EC 2.3.1.41), encoded by BC07_RS18115 and (BC07_RS18805 or BC07_RS18095). MetaNetX MNXR47570.
- 8-methyl-3-oxo-nonanoyl-ACP + H+ + NADPH ⇌ 8-methyl-3-hydroxy-nonanoyl-ACP + NADP+ in the cytosol. 8-methyl-3-oxo-nonanoyl-ACPNADP+ oxidoreductase (EC 1.1.1.100), encoded by BC07_RS18105 or BC07_RS18825. MetaNetX MNXR27692.
- 8-methyl-trans-non-2-enoyl-ACP + H+ + NADH → 8-methyl-nonanoyl-ACP + NAD+ in the cytosol. 8-methyl-trans-non-2-enoyl-ACPNAD+ oxidoreductase (A-specific) (EC 1.3.1.9), encoded by BC07_RS16660. MetaNetX MNXR27721.
- 8-methyl-nonanoyl-ACP + H+ + Malonyl-[acyl-carrier protein] → 10-methyl-3-oxo-undecanoyl-ACP + acyl carrier protein + CO2 in the cytosol. 8-methyl-nonanoyl-ACPmalonyl-[acyl-carrier-protein] C-acyltransferase (decarboxylating) (EC 2.3.1.41), encoded by (BC07_RS18805 or BC07_RS18095) and BC07_RS18115. MetaNetX MNXR47571.
- 10-methyl-3-oxo-undecanoyl-ACP + H+ + NADPH ⇌ 10-methyl-3-hydroxy-undecanoyl-ACP + NADP+ in the cytosol. 10-methyl-3-oxo-undecanoyl-ACPNADP+ oxidoreductase (EC 1.1.1.100), encoded by BC07_RS18105 or BC07_RS18825. MetaNetX MNXR27696.
- 2-Methylprop-2-enoyl-CoA + H2O → (S)-3-Hydroxyisobutyryl-CoA in the cytosol. 3-hydroxyacyl-CoA dehydratase (3-hydroxyisobutyryl-CoA) (EC 4.2.1.17), encoded by BC07_RS03530 or BC07_RS10935. MetaNetX MNXR32870.
- 2-methylcrotonoyl-CoA(4-) + H2O ⇌ (2S,3S)-3-hydroxy-2-methylbutanoyl-CoA(4-) in the cytosol. 2-Methylprop-2-enoyl-CoA (2-Methylbut-2-enoyl-CoA) (EC 4.2.1.17), encoded by BC07_RS10935 or BC07_RS03530. MetaNetX MNXR1873.
- (2S,3S)-3-hydroxy-2-methylbutanoyl-CoA(4-) + NAD+ ⇌ 2-methylacetoacetyl-CoA(4-) + H+ + NADH in the cytosol. 3-hydroxyacyl-CoA dehydrogenase (2-Methylacetoacetyl-CoA) (EC 1.1.1.35), encoded by unknown gene and (BC07_RS10935 or BC07_RS03530). MetaNetX MNXR2909.
- ATP + CoA + tetradecanoate (n-C14:0) → AMP + Diphosphate + Tetradecanoyl-CoA (n-C14:0CoA) in the cytosol. Fatty-Acid- Coenzyme A Ligase (Tetradecanoate) (EC 6.2.1.3), encoded by BC07_RS14545.
- ATP + CoA + Hexadecanoate (n-C16:0) → AMP + Palmitoyl-CoA (n-C16:0CoA) + Diphosphate in the cytosol. C160 Fatty Acid Activation (EC 6.2.1.3), encoded by BC07_RS14545.
- ATP + CoA + Hexadecenoate (n-C16:1) ⇌ AMP + Hexadecenoyl-CoA (n-C16:1CoA) + Diphosphate in the cytosol. Fatty-Acid- Coenzyme A Ligase (Hexadecenoate), encoded by BC07_RS14545. MetaNetX MNXR99156.
- ATP + CoA + octadecanoate (n-C18:0) → AMP + Diphosphate + Stearoyl-CoA (n-C18:0CoA) in the cytosol. C180 Fatty Acid Activation (EC 6.2.1.3), encoded by BC07_RS14545.
- ATP + CoA + octadecenoate (n-C18:1) → AMP + Octadecenoyl-CoA (n-C18:1CoA) + Diphosphate in the cytosol. C181 Fatty Acid Activation (EC 6.2.1.3), encoded by BC07_RS14545.
- ATP + CoA + Fatty acid (Anteiso-C15:0) ⇌ fa4coa,Anteiso-C15:0 CoA Anteisopentadecanoyl-CoA + AMP + Diphosphate in the cytosol. fatty-acid--CoA ligase (ANTEISO15) (EC 6.2.1.3), encoded by BC07_RS14545. MetaNetX MNXR27602.
- ATP + CoA + Fatty acid (Anteiso-C17:0) ⇌ fa12coa,Anteiso-C17:0 CoA Anteisoheptadecanoyl-CoA + AMP + Diphosphate in the cytosol. fatty-acid--CoA ligase (ANTEISO17) (EC 6.2.1.3), encoded by BC07_RS14545. MetaNetX MNXR27605.
- ATP + CoA + Fatty acid (Iso-C14:0) ⇌ AMP + fa1coa,Iso-C14:0 CoA Isotetradecanoyl-CoA + Diphosphate in the cytosol. fatty-acid--CoA ligase (ISO14) (EC 6.2.1.3), encoded by BC07_RS14545. MetaNetX MNXR27601.
- ATP + CoA + Fatty acid (Iso-C15:0) ⇌ AMP + fa3coa,Iso-C15:0 CoA Isopentadecanoyl-CoA + Diphosphate in the cytosol. fatty-acid--CoA ligase (ISO15) (EC 6.2.1.3), encoded by BC07_RS14545. MetaNetX MNXR27603.
- ATP + CoA + Fatty acid (iso-C16:0) ⇌ AMP + fa6coa,Iso-C16:0 CoA Isohexadecanoyl-CoA + Diphosphate in the cytosol. fatty-acid--CoA ligase (ISO16) (EC 6.2.1.3), encoded by BC07_RS14545. MetaNetX MNXR27604.
- ATP + CoA + Fatty acid (Iso-C17:0) ⇌ AMP + fa11coa, Iso-C17:0 CoA Isoheptadecanoyl-CoA + Diphosphate in the cytosol. fatty-acid--CoA ligase (ISO17) (EC 6.2.1.3), encoded by BC07_RS14545. MetaNetX MNXR27606.
- Acetoacetyl-CoA + H+ + NADH ⇌ (S)-3-hydroxybutanoyl-CoA(4-) + NAD+ in the cytosol. 3-hydroxyacyl-CoA dehydrogenase (acetoacetyl-CoA) (EC 1.1.1.35), encoded by unknown gene and (BC07_RS03530 or BC07_RS10935). MetaNetX MNXR2899.
- (S)-3-hydroxybutanoyl-CoA(4-) ⇌ crotonoyl-CoA(4-) + H2O in the cytosol. 3-hydroxyacyl-CoA dehydratase (3-hydroxybutanoyl-CoA) (EC 4.2.1.17), encoded by BC07_RS10935 or BC07_RS03530. MetaNetX MNXR1863.
- 3-Oxohexanoyl-CoA + H+ + NADH ⇌ (S)-3-Hydroxyhexanoyl-CoA + NAD+ in the cytosol. 3-hydroxyacyl-CoA dehydrogenase (3-oxohexanoyl-CoA) (EC 1.1.1.35), encoded by unknown gene and (BC07_RS03530 or BC07_RS10935). MetaNetX MNXR2901.
- 3-Oxooctanoyl-CoA + H+ + NADH ⇌ (S)-3-Hydroxyoctanoyl-CoA + NAD+ in the cytosol. 3-hydroxyacyl-CoA dehydrogenase (3-oxooctanoyl-CoA) (EC 1.1.1.35), encoded by (BC07_RS03530 or BC07_RS10935) and unknown gene. MetaNetX MNXR2902.
- (S)-3-Hydroxyoctanoyl-CoA ⇌ H2O + trans-Oct-2-enoyl-CoA in the cytosol. 3-hydroxyacyl-CoA dehydratase (3-hydroxyoctanoyl-CoA) (EC 4.2.1.17), encoded by BC07_RS10935 or BC07_RS03530. MetaNetX MNXR1867.
- 3-Oxodecanoyl-CoA + H+ + NADH ⇌ (S)-3-Hydroxydecanoyl-CoA + NAD+ in the cytosol. 3-hydroxyacyl-CoA dehydrogenase (3-oxodecanoyl-CoA) (EC 1.1.1.35), encoded by unknown gene and (BC07_RS10935 or BC07_RS03530). MetaNetX MNXR2903.
- (S)-3-Hydroxydecanoyl-CoA ⇌ trans-Dec-2-enoyl-CoA + H2O in the cytosol. 3-hydroxyacyl-CoA dehydratase (3-hydroxydecanoyl-CoA) (EC 4.2.1.17), encoded by BC07_RS03530 or BC07_RS10935. MetaNetX MNXR1868.
- 3-Oxododecanoyl-CoA + H+ + NADH ⇌ (S)-3-Hydroxydodecanoyl-CoA + NAD+ in the cytosol. 3-hydroxyacyl-CoA dehydrogenase (3-oxododecanoyl-CoA) (EC 1.1.1.35), encoded by unknown gene and (BC07_RS03530 or BC07_RS10935). MetaNetX MNXR2904.
- (S)-3-Hydroxydodecanoyl-CoA ⇌ trans-Dodec-2-enoyl-CoA + H2O in the cytosol. 3-hydroxyacyl-CoA dehydratase (3-hydroxydodecanoyl-CoA) (EC 4.2.1.17), encoded by BC07_RS10935 or BC07_RS03530. MetaNetX MNXR1869.
- 3-Oxotetradecanoyl-CoA + H+ + NADH ⇌ (S)-3-Hydroxytetradecanoyl-CoA + NAD+ in the cytosol. 3-hydroxyacyl-CoA dehydrogenase (3-oxotetradecanoyl-CoA) (EC 1.1.1.35), encoded by (BC07_RS10935 or BC07_RS03530) and unknown gene. MetaNetX MNXR2905.
- (S)-3-Hydroxytetradecanoyl-CoA ⇌ H2O + trans-Tetradec-2-enoyl-CoA in the cytosol. 3-hydroxyacyl-CoA dehydratase (3-hydroxytetradecanoyl-CoA) (EC 4.2.1.17), encoded by BC07_RS03530 or BC07_RS10935. MetaNetX MNXR1870.
- 3-oxopalmitoyl-CoA(4-) + H+ + NADH ⇌ (S)-3-Hydroxyhexadecanoyl-CoA + NAD+ in the cytosol. 3-hydroxyacyl-CoA dehydrogenase (3-oxohexadecanoyl-CoA) (EC 1.1.1.35), encoded by (BC07_RS10935 or BC07_RS03530) and unknown gene. MetaNetX MNXR2906.
- (S)-3-Hydroxyhexadecanoyl-CoA ⇌ H2O + trans-Hexadec-2-enoyl-CoA in the cytosol. 3-hydroxyacyl-CoA dehydratase (3-hydroxyhexadecanoyl-CoA) (EC 4.2.1.17), encoded by BC07_RS10935 or BC07_RS03530. MetaNetX MNXR1871.
- (3S)-3-Hydroxyadipyl-CoA + NAD+ → H+ + NADH + 3-Oxoadipyl-CoA in the cytosol. 3-hydroxyadipyl-CoA dehydrogenase (NADH) (EC 1.1.1.35), encoded by (BC07_RS03530 or BC07_RS10935) and unknown gene. MetaNetX MNXR60328.
- Acetyl-ACP + H+ + Malonyl-[acyl-carrier protein] → acyl carrier protein + Acetoacetyl-ACP + CO2 in the cytosol. beta-ketoacyl-ACP synthase (EC 2.3.1.41), encoded by ((BC07_RS18805 or BC07_RS18095) and BC07_RS18115) or BC07_RS11020. MetaNetX MNXR83172.
- Acetoacetyl-ACP + H+ + NADPH ⇌ (3R)-3-Hydroxyacyl-[acyl-carrier protein] + NADP+ in the cytosol. 3-oxoacyl-[acyl-carrier-protein] reductase (n-C4:0) (EC 1.1.1.100), encoded by BC07_RS18105 or BC07_RS18825. MetaNetX MNXR74285.
- (3R)-3-Hydroxyacyl-[acyl-carrier protein] → But-2-enoyl-[acyl-carrier protein] + H2O in the cytosol. 3-hydroxyacyl-[acyl-carrier-protein] dehydratase (n-C4:0) (EC 4.2.1.59), no gene assigned. MetaNetX MNXR71008.
- But-2-enoyl-[acyl-carrier protein] + H+ + NADH → Butyryl-ACP (n-C4:0ACP) + NAD+ in the cytosol. enoyl-[acyl-carrier-protein] reductase (NADH) (n-C4:0) (EC 1.3.1.9), encoded by BC07_RS16660.
- Butyryl-ACP (n-C4:0ACP) + H+ + Malonyl-[acyl-carrier protein] → 3-Oxohexanoyl-[acyl-carrier protein] + acyl carrier protein + CO2 in the cytosol. 3-oxoacyl-[acyl-carrier-protein] synthase (n-C6:0) (EC 2.3.1.41), encoded by ((BC07_RS18095 or BC07_RS18805) and BC07_RS18115) or BC07_RS11020. MetaNetX MNXR81385.
- 3-Oxohexanoyl-[acyl-carrier protein] + H+ + NADPH ⇌ (R)-3-Hydroxyhexanoyl-[acyl-carrier protein] + NADP+ in the cytosol. 3-oxoacyl-[acyl-carrier-protein] reductase (n-C6:0) (EC 1.1.1.100), encoded by BC07_RS18825 or BC07_RS18105. MetaNetX MNXR68190.
- (R)-3-Hydroxyhexanoyl-[acyl-carrier protein] → H2O + trans-Hex-2-enoyl-[acyl-carrier protein] in the cytosol. 3-hydroxyacyl-[acyl-carrier-protein] dehydratase (n-C6:0) (EC 4.2.1.59), no gene assigned. MetaNetX MNXR68177.
- H+ + NADH + trans-Hex-2-enoyl-[acyl-carrier protein] → Hexanoyl-ACP (n-C6:0ACP) + NAD+ in the cytosol. enoyl-[acyl-carrier-protein] reductase (NADH) (n-C6:0) (EC 1.3.1.9), encoded by BC07_RS16660. MetaNetX MNXR68780.
- H+ + Hexanoyl-ACP (n-C6:0ACP) + Malonyl-[acyl-carrier protein] → 3-Oxooctanoyl-[acyl-carrier protein] + acyl carrier protein + CO2 in the cytosol. 3-oxoacyl-[acyl-carrier-protein] synthase (n-C8:0) (EC 2.3.1.41), encoded by (BC07_RS18115 and (BC07_RS18805 or BC07_RS18095)) or BC07_RS11020. MetaNetX MNXR81386.
- 3-Oxooctanoyl-[acyl-carrier protein] + H+ + NADPH ⇌ (R)-3-Hydroxyoctanoyl-[acyl-carrier protein] + NADP+ in the cytosol. 3-oxoacyl-[acyl-carrier-protein] reductase (n-C8:0) (EC 1.1.1.100), encoded by BC07_RS18825 or BC07_RS18105. MetaNetX MNXR68191.
- (R)-3-Hydroxyoctanoyl-[acyl-carrier protein] → H2O + trans-Oct-2-enoyl-[acyl-carrier protein] in the cytosol. 3-hydroxyacyl-[acyl-carrier-protein] dehydratase (n-C8:0) (EC 4.2.1.59), no gene assigned. MetaNetX MNXR68178.
- H+ + NADH + trans-Oct-2-enoyl-[acyl-carrier protein] → NAD+ + Octanoyl-ACP (n-C8:0ACP) in the cytosol. enoyl-[acyl-carrier-protein] reductase (NADH) (n-C8:0) (EC 1.3.1.9), encoded by BC07_RS16660. MetaNetX MNXR68782.
- H+ + Malonyl-[acyl-carrier protein] + Octanoyl-ACP (n-C8:0ACP) → 3-Oxodecanoyl-[acyl-carrier protein] + acyl carrier protein + CO2 in the cytosol. 3-oxoacyl-[acyl-carrier-protein] synthase (n-C10:0) (EC 2.3.1.41), encoded by ((BC07_RS18805 or BC07_RS18095) and BC07_RS18115) or BC07_RS11020. MetaNetX MNXR81380.
- 3-Oxodecanoyl-[acyl-carrier protein] + H+ + NADPH ⇌ (R)-3-Hydroxydecanoyl-[acyl-carrier protein] + NADP+ in the cytosol. 3-oxoacyl-[acyl-carrier-protein] reductase (n-C10:0) (EC 1.1.1.100), encoded by BC07_RS18825 or BC07_RS18105. MetaNetX MNXR68183.
- (R)-3-Hydroxydecanoyl-[acyl-carrier protein] → H2O + trans-Dec-2-enoyl-[acyl-carrier protein] in the cytosol. 3-hydroxyacyl-[acyl-carrier-protein] dehydratase (n-C10:0) (EC 4.2.1.59), no gene assigned. MetaNetX MNXR68167.
- H+ + NADH + trans-Dec-2-enoyl-[acyl-carrier protein] → Decanoyl-ACP (n-C10:0ACP) + NAD+ in the cytosol. enoyl-[acyl-carrier-protein] reductase (NADH) (n-C10:0) (EC 1.3.1.9), encoded by BC07_RS16660. MetaNetX MNXR68768.
- Decanoyl-ACP (n-C10:0ACP) + H+ + Malonyl-[acyl-carrier protein] → 3-Oxododecanoyl-[acyl-carrier protein] + acyl carrier protein + CO2 in the cytosol. 3-oxoacyl-[acyl-carrier-protein] synthase (n-C12:0) (EC 2.3.1.41), encoded by ((BC07_RS18095 or BC07_RS18805) and BC07_RS18115) or BC07_RS11020. MetaNetX MNXR81381.
- 3-Oxododecanoyl-[acyl-carrier protein] + H+ + NADPH ⇌ (R)-3-Hydroxydodecanoyl-[acyl-carrier protein] + NADP+ in the cytosol. 3-oxoacyl-[acyl-carrier-protein] reductase (n-C12:0) (EC 1.1.1.100), encoded by BC07_RS18105 or BC07_RS18825. MetaNetX MNXR68184.
- (R)-3-Hydroxydodecanoyl-[acyl-carrier protein] → H2O + trans-Dodec-2-enoyl-[acyl-carrier protein] in the cytosol. 3-hydroxyacyl-[acyl-carrier-protein] dehydratase (n-C12:0) (EC 4.2.1.59), no gene assigned. MetaNetX MNXR68168.
- H+ + NADH + trans-Dodec-2-enoyl-[acyl-carrier protein] → Dodecanoyl-ACP (n-C12:0ACP) + NAD+ in the cytosol. enoyl-[acyl-carrier-protein] reductase (NADH) (n-C12:0) (EC 1.3.1.9), encoded by BC07_RS16660. MetaNetX MNXR68770.
- Dodecanoyl-ACP (n-C12:0ACP) + H+ + Malonyl-[acyl-carrier protein] → 3-Oxotetradecanoyl-[acyl-carrier protein] + acyl carrier protein + CO2 in the cytosol. 3-oxoacyl-[acyl-carrier-protein] synthase (n-C14:0) (EC 2.3.1.41), encoded by ((BC07_RS18805 or BC07_RS18095) and BC07_RS18115) or BC07_RS11020. MetaNetX MNXR81382.
- 3-Oxotetradecanoyl-[acyl-carrier protein] + H+ + NADPH ⇌ (R)-3-Hydroxytetradecanoyl-[acyl-carrier protein] + NADP+ in the cytosol. 3-oxoacyl-[acyl-carrier-protein] reductase (n-C14:0) (EC 1.1.1.100), encoded by BC07_RS18825 or BC07_RS18105. MetaNetX MNXR68185.
- (R)-3-Hydroxytetradecanoyl-[acyl-carrier protein] → H2O + trans-Tetradec-2-enoyl-[acyl-carrier protein] in the cytosol. 3-hydroxyacyl-[acyl-carrier-protein] dehydratase (n-C14:0) (EC 4.2.1.59), no gene assigned. MetaNetX MNXR68170.
- H+ + NADH + trans-Tetradec-2-enoyl-[acyl-carrier protein] → Myristoyl-ACP (n-C14:0ACP) + NAD+ in the cytosol. enoyl-[acyl-carrier-protein] reductase (NADH) (n-C14:0) (EC 1.3.1.9), encoded by BC07_RS16660. MetaNetX MNXR68773.
- H+ + Malonyl-[acyl-carrier protein] + Myristoyl-ACP (n-C14:0ACP) → 3-Oxohexadecanoyl-[acyl-carrier protein] + acyl carrier protein + CO2 in the cytosol. 3-oxoacyl-[acyl-carrier-protein] synthase (n-C16:0) (EC 2.3.1.41), encoded by (BC07_RS18115 and (BC07_RS18805 or BC07_RS18095)) or BC07_RS11020. MetaNetX MNXR81383.
- 3-Oxohexadecanoyl-[acyl-carrier protein] + H+ + NADPH ⇌ R-3-hydroxypalmitoyl-[acyl-carrier protein] + NADP+ in the cytosol. 3-oxoacyl-[acyl-carrier-protein] reductase (n-C16:0) (EC 1.1.1.100), encoded by BC07_RS18825 or BC07_RS18105. MetaNetX MNXR68186.
- R-3-hydroxypalmitoyl-[acyl-carrier protein] → H2O + trans-Hexadec-2-enoyl-[acyl-carrier protein] in the cytosol. 3-hydroxyacyl-[acyl-carrier-protein] dehydratase (n-C16:0) (EC 4.2.1.59), no gene assigned. MetaNetX MNXR68172.
- H+ + NADH + trans-Hexadec-2-enoyl-[acyl-carrier protein] → NAD+ + Palmitoyl-ACP (n-C16:0ACP) in the cytosol. enoyl-[acyl-carrier-protein] reductase (NADH) (n-C16:0) (EC 1.3.1.9), encoded by BC07_RS16660. MetaNetX MNXR74372.
- H+ + Malonyl-[acyl-carrier protein] + Palmitoyl-ACP (n-C16:0ACP) → 3-Oxooctadecanoyl-[acyl-carrier protein] + acyl carrier protein + CO2 in the cytosol. 3-oxoacyl-[acyl-carrier-protein] synthase (n-C18:0) (EC 2.3.1.41), encoded by (BC07_RS18805 or BC07_RS18095) and BC07_RS18115. MetaNetX MNXR79893.
- 3-Oxooctadecanoyl-[acyl-carrier protein] + H+ + NADPH ⇌ (R)-3-Hydroxyoctadecanoyl-[acyl-carrier protein] + NADP+ in the cytosol. 3-oxoacyl-[acyl-carrier-protein] reductase (n-C18:0) (EC 1.1.1.100), encoded by BC07_RS18825 or BC07_RS18105. MetaNetX MNXR27735.
- (R)-3-Hydroxyoctadecanoyl-[acyl-carrier protein] → H2O + trans-octadec-2-enoyl-[acyl-carrier protein] in the cytosol. 3-hydroxyacyl-[acyl-carrier-protein] dehydratase (n-C18:0) (EC 4.2.1.59), no gene assigned. MetaNetX MNXR27736.
- H+ + NADH + trans-octadec-2-enoyl-[acyl-carrier protein] → NAD+ + Octadecanoyl-ACP (n-C18:0ACP) in the cytosol. enoyl-[acyl-carrier-protein] reductase (NADH) (n-C18:0) (EC 1.3.1.9), encoded by BC07_RS16660. MetaNetX MNXR27738.